Glycerolipid metabolism in an organism or community that the file does not name
Subsystem of Cherry (AsaLap/PlantGEMs), a genome-scale metabolic model of an organism or community that the file does not name. It holds 10 reactions and 45 genes.

1. diacylglycerol kinase (ATDGK1), EC 2.7.1.107
   ATP_c + 1,2-Diacyl-sn-glycerol -> ADP_c + Phosphatidate  (cytosol)
   Genes: mRNA:PAV05_REGINAg0256841 or mRNA:000544F_QUIVER_OBJg0461521 or mRNA:PAV05_REGINAg0256841

2. phospholipid/glycerol acyltransferase family protein, EC 2.3.1.51
   1-Acyl-sn-glycerol 3-phosphate + Acyl-CoA -> Phosphatidate + CoA_c  (cytosol)
   Genes: mRNA:PAV07_REGINAg0358221

3. 1,2-diacylglycerol 3-beta-galactosyltransferase, putative / monogalactosyldiacylglycerol synthase, putative / MGDG synthase, putative, EC 2.4.1.46
   UDP-D-galactose + 1,2-Diacyl-sn-glycerol -> 1,2-Diacyl-3-beta-D-galactosyl-sn-glycerol + UDP  (cytosol)
   Genes: mRNA:PAV07_REGINAg0356601 or mRNA:PAV07_REGINAg0356601 or mRNA:PAV01_REGINAg0058141

4. xyloglucan fucosyltransferase, putative (FUT7), EC 2.4.1.-
   3-D-Glucosyl-1,2-diacylglycerol + UDP-glucose -> Diglucosyl-diacylglycerol + UDP  (cytosol)
   Genes: mRNA:PAV06_REGINAg0264001 or mRNA:PAV02_REGINAg0084261 or mRNA:PAV04_REGINAg0225721 or mRNA:PAV04_REGINAg0205821 or mRNA:PAV01_REGINAg0043081 or mRNA:PAV05_REGINAg0256111 or mRNA:PAV04_REGINAg0208411 or mRNA:PAV01_REGINAg0081301 or mRNA:PAV01_REGINAg0079321 or mRNA:PAV04_REGINAg0219171 or mRNA:PAV05_REGINAg0228151 or mRNA:PAV01_REGINAg0043081 or mRNA:PAV05_REGINAg0256111 or mRNA:PAV04_REGINAg0225721 or mRNA:PAV06_REGINAg0264001 or mRNA:PAV02_REGINAg0084261 or mRNA:PAV04_REGINAg0205821 or mRNA:PAV01_REGINAg0043081 or mRNA:PAV05_REGINAg0256111 or mRNA:PAV01_REGINAg0043081 or mRNA:PAV02_REGINAg0127971 or mRNA:PAV02_REGINAg0107921 or mRNA:PAV08_REGINAg0392951 or mRNA:PAV02_REGINAg0113631 or mRNA:PAV04_REGINAg0184111 or mRNA:PAV08_REGINAg0392951 or mRNA:PAV02_REGINAg0113631 or mRNA:PAV04_REGINAg0184111 or mRNA:PAV06_REGINAg0302881 or mRNA:PAV06_REGINAg0300481 or mRNA:PAV01_REGINAg0012881 or mRNA:PAV08_REGINAg0388631 or mRNA:PAV01_REGINAg0080211

5. UDP-sulfoquinovose synthase / sulfite:UDP-glucose sulfotransferase / sulfolipid biosynthesis protein (SQD1), EC 3.13.1.1
   HSO3- + UDP-glucose -> UDP-6-sulfoquinovose + H2O_c  (cytosol)
   Genes: mRNA:PAV01_REGINAg0060081

6. aldehyde dehydrogenase, mitochondrial (ALDH3), EC 1.2.1.3
   D-Glyceraldehyde + NAD+ + H2O_c -> D-Glycerate_c + NADH + H+_c  (cytosol)
   Genes: mRNA:PAV07_REGINAg0349501 or mRNA:PAV05_REGINAg0253161 or mRNA:PAV01_REGINAg0039491 or mRNA:PAV07_REGINAg0353961 or mRNA:PAV01_REGINAg0070611 Closed in the default model.

7. glycosyl hydrolase family 35 protein, EC 3.2.1.23
   3-beta-D-Galactosyl-sn-glycerol + H2O_c -> Galactose + Glycerol  (cytosol)
   Genes: mRNA:PAV07_REGINAg0351041 or mRNA:PAV03_REGINAg0145751 or mRNA:PAV07_REGINAg0344771 or mRNA:PAV01_REGINAg0055091 or mRNA:PAV08_REGINAg0376411 or mRNA:PAV04_REGINAg0227211 or mRNA:PAV01_REGINAg0022541 or mRNA:PAV06_REGINAg0276381 or mRNA:PAV02_REGINAg0089881

8. glycerol kinase, putative, EC 2.7.1.30
   Glycerol + ATP_c -> sn-Glycerol 3-phosphate + ADP_c  (cytosol)
   Genes: mRNA:000349F_QUIVER_OBJg0441841 or mRNA:000055F_QUIVER_SUBSEQ_1373263-1499920_OBJg0415661

9. alpha-galactosidase, putative / melibiase, putative / alpha-D-galactoside galactohydrolase, putative, EC 3.2.1.22
   Digalactosyl-diacylglycerol + H2O_c -> 1,2-Diacyl-3-beta-D-galactosyl-sn-glycerol + Galactose  (cytosol)
   Genes: mRNA:PAV04_REGINAg0189611 or mRNA:PAV01_REGINAg0052081

10. UDP-sulfoquinovose:DAG sulfoquinovosyltransferase (sulfolipid synthase) (SQD2), EC 2.4.1.-
   UDP-6-sulfoquinovose + Diacylglycerol -> Sulfoquinovosyldiacylglycerol + UDP  (cytosol)
   Genes: mRNA:PAV06_REGINAg0264001 or mRNA:PAV02_REGINAg0084261 or mRNA:PAV04_REGINAg0225721 or mRNA:PAV04_REGINAg0205821 or mRNA:PAV01_REGINAg0043081 or mRNA:PAV05_REGINAg0256111 or mRNA:PAV04_REGINAg0208411 or mRNA:PAV01_REGINAg0081301 or mRNA:PAV01_REGINAg0079321 or mRNA:PAV04_REGINAg0219171 or mRNA:PAV05_REGINAg0228151 or mRNA:PAV01_REGINAg0043081 or mRNA:PAV05_REGINAg0256111 or mRNA:PAV04_REGINAg0225721 or mRNA:PAV06_REGINAg0264001 or mRNA:PAV02_REGINAg0084261 or mRNA:PAV04_REGINAg0205821 or mRNA:PAV01_REGINAg0043081 or mRNA:PAV05_REGINAg0256111 or mRNA:PAV01_REGINAg0043081 or mRNA:PAV02_REGINAg0127971 or mRNA:PAV02_REGINAg0107921 or mRNA:PAV08_REGINAg0392951 or mRNA:PAV02_REGINAg0113631 or mRNA:PAV04_REGINAg0184111 or mRNA:PAV08_REGINAg0392951 or mRNA:PAV02_REGINAg0113631 or mRNA:PAV04_REGINAg0184111 or mRNA:PAV06_REGINAg0302881 or mRNA:PAV06_REGINAg0300481 or mRNA:PAV01_REGINAg0012881 or mRNA:PAV08_REGINAg0388631 or mRNA:PAV01_REGINAg0080211

Genes: mRNA:000349F_QUIVER_OBJg0441841, mRNA:000055F_QUIVER_SUBSEQ_1373263-1499920_OBJg0415661, mRNA:PAV07_REGINAg0349501, mRNA:PAV05_REGINAg0253161, mRNA:PAV01_REGINAg0039491, mRNA:PAV07_REGINAg0353961, mRNA:PAV01_REGINAg0070611, mRNA:PAV05_REGINAg0256841, mRNA:000544F_QUIVER_OBJg0461521, mRNA:PAV07_REGINAg0358221, mRNA:PAV07_REGINAg0356601, mRNA:PAV01_REGINAg0058141, mRNA:PAV07_REGINAg0351041, mRNA:PAV03_REGINAg0145751, mRNA:PAV07_REGINAg0344771, mRNA:PAV01_REGINAg0055091, mRNA:PAV08_REGINAg0376411, mRNA:PAV04_REGINAg0227211, mRNA:PAV01_REGINAg0022541, mRNA:PAV06_REGINAg0276381, mRNA:PAV02_REGINAg0089881, mRNA:PAV06_REGINAg0264001, mRNA:PAV02_REGINAg0084261, mRNA:PAV04_REGINAg0225721, mRNA:PAV04_REGINAg0205821, mRNA:PAV01_REGINAg0043081, mRNA:PAV05_REGINAg0256111, mRNA:PAV04_REGINAg0208411, mRNA:PAV01_REGINAg0081301, mRNA:PAV01_REGINAg0079321, mRNA:PAV04_REGINAg0219171, mRNA:PAV05_REGINAg0228151, mRNA:PAV02_REGINAg0127971, mRNA:PAV02_REGINAg0107921, mRNA:PAV08_REGINAg0392951, mRNA:PAV02_REGINAg0113631, mRNA:PAV04_REGINAg0184111, mRNA:PAV06_REGINAg0302881, mRNA:PAV06_REGINAg0300481, mRNA:PAV01_REGINAg0012881, mRNA:PAV08_REGINAg0388631, mRNA:PAV01_REGINAg0080211, mRNA:PAV04_REGINAg0189611, mRNA:PAV01_REGINAg0052081, mRNA:PAV01_REGINAg0060081